Path2Models BMID000000142367: One carbon pool by folate
Organism: Escherichia coli O18:K1:H7 (strain IHE3034 / ExPEC)
26 reactions and 24 genes.
The model assigns no subsystems; reactions are grouped by the KEGG pathway of their KEGG reaction, so a group may be only a fragment of its pathway. Arrows are two-way because the pipeline did not curate directions.

- (6R)-5,10-methylenetetrahydrofolate + dUMP <=> dTMP + dihydrofolate(2-) in the intracellular. 5,10-Methylenetetrahydrofolate:dUMP C-methyltransferase (EC 2.1.1.45), encoded by ECOK1_3231 or MetaCyc_GI9T_3229_MONOMER.
- H(+) + NADH(2-) + dihydrofolate(2-) <=> (6S)-5,6,7,8-tetrahydrofolate + NAD(+) in the intracellular. 5,6,7,8-tetrahydrofolate:NAD+ oxidoreductase (EC 1.5.1.3), encoded by ECOK1_0047 or ECOK1_1725.
- H(+) + NADH(2-) + folate <=> dihydrofolate(2-) + NAD(+) in the intracellular. dihydrofolate:NAD+ oxidoreductase (EC 1.5.1.3), encoded by ECOK1_0047.
- H(+) + dihydrofolate(2-) + NADPH <=> NADP(+) + (6S)-5,6,7,8-tetrahydrofolate in the intracellular. 5,6,7,8-tetrahydrofolate:NADP+ oxidoreductase (EC 1.5.1.3), encoded by ECOK1_0047 or ECOK1_1725 or MetaCyc_GI9T_47_MONOMER.
- H(+) + NADPH + folate <=> dihydrofolate(2-) + NADP(+) in the intracellular. dihydrofolate:NADP+ oxidoreductase (EC 1.5.1.3), encoded by ECOK1_0047.
- H(+) + (6R)-5,10-methylenetetrahydrofolate + NADPH <=> 5-methyltetrahydrofolate(2-) + NADP(+) in the intracellular. 5-methyltetrahydrofolate:NADP+ oxidoreductase (EC 1.5.1.20, 1.7.99.5), encoded by ECOK1_4414.
- L-methionine zwitterion + (6S)-5,6,7,8-tetrahydrofolate <=> homocysteine zwitterion + 5-methyltetrahydrofolate(2-) in the intracellular. 5-Methyltetrahydrofolate:L-homocysteine S-methyltransferase (EC 2.1.1.13, 2.1.1.14), encoded by ECOK1_4496 or ECOK1_4279 or MetaCyc_GI9T_4494_MONOMER.
- H(+) + NADH(2-) + (6R)-5,10-methylenetetrahydrofolate <=> 5-methyltetrahydrofolate(2-) + NAD(+) in the intracellular. 5-methyltetrahydrofolate:NAD+ oxidoreductase (EC 1.5.1.20), encoded by ECOK1_4414 or MetaCyc_GI9T_4412_MONOMER.
- 2 H(+) + 2 reduced ferredoxin + (6R)-5,10-methylenetetrahydrofolate <=> 2 oxidized ferredoxin + 5-methyltetrahydrofolate(2-) in the intracellular. 5-methyltetrahydrofolate:ferredoxin oxidoreductase (EC 1.5.7.1), encoded by ECOK1_4414.
- H(+) + 5-methyltetrahydrofolate(2-) + dimethyl sulfide <=> trimethylsulfonium + (6S)-5,6,7,8-tetrahydrofolate in the intracellular. Trimethylsulfonium:tetrahydrofolate N-methyltransferase (EC 2.1.1.19), no gene assigned.
- H(+) + N(2)-formyl-N(1)-(5-phospho-D-ribosyl)glycinamide(2-) + (6S)-5,6,7,8-tetrahydrofolate <=> 10-formyltetrahydrofolate(2-) + N(1)-(5-phospho-D-ribosyl)glycinamide(1-) in the intracellular. 10-Formyltetrahydrofolate:5'-phosphoribosylglycinamide formyltransferase (EC 2.1.2.2), encoded by ECOK1_1967 or ECOK1_2796 or ECOK1_4482 or MetaCyc_GI9T_2796_MONOMER.
- 10-formyltetrahydrofolate(2-) + 5-amino-1-(5-phospho-D-ribosyl)imidazole-4-carboxamide(2-) <=> 5-formamido-1-(5-phospho-D-ribosyl)imidazole-4-carboxamide(2-) + (6S)-5,6,7,8-tetrahydrofolate in the intracellular. 10-Formyltetrahydrofolate:5'-phosphoribosyl-5-amino-4-imidazolecarboxamide formyltransferase (EC 2.1.2.3), encoded by ECOK1_4482 or ECOK1_1967 or ECOK1_2796 or MetaCyc_GI9T_4480_MONOMER.
- (6R)-5,10-methylenetetrahydrofolate + H2O + glycine <=> L-serine + (6S)-5,6,7,8-tetrahydrofolate in the intracellular. 5,10-Methylenetetrahydrofolate:glycine hydroxymethyltransferase (EC 2.1.2.1), encoded by ECOK1_2895 or ECOK1_3291 or MetaCyc_GI9T_2895_MONOMER.
- NH4(+) + dihydrolipoylprotein + (6R)-5,10-methylenetetrahydrofolate <=> (6S)-5,6,7,8-tetrahydrofolate + S(8)-aminomethyldihydrolipoylprotein in the intracellular. S-aminomethyldihydrolipoylprotein:(6S)-tetrahydrofolate aminomethyltransferase (ammonia-forming) (EC 2.1.2.10), encoded by ECOK1_3291 or ECOK1_2895.
- H2O + 10-formyltetrahydrofolate(2-) <=> H(+) + formate + (6S)-5,6,7,8-tetrahydrofolate in the intracellular. 10-Formyltetrahydrofolate amidohydrolase (EC 3.5.1.10), encoded by ECOK1_1386 or MetaCyc_GI9T_1386_MONOMER.
- ATP + formate + (6S)-5,6,7,8-tetrahydrofolate <=> 10-formyltetrahydrofolate(2-) + ADP + phosphate in the intracellular. Formate:tetrahydrofolate ligase (ADP-forming) (EC 3.5.4.9, 6.3.4.3), encoded by ECOK1_1967 or ECOK1_2796 or ECOK1_4482.
- H2O + (6R)-5,10-methenyltetrahydrofolate <=> H(+) + 10-formyltetrahydrofolate(2-) in the intracellular. 5,10-Methenyltetrahydrofolate 5-hydrolase (decyclizing) (EC 3.5.4.9, 6.3.4.3), encoded by ECOK1_0512.
- (6S)-5,6,7,8-tetrahydrofolate + N-formylmethionyl-tRNA(fMet) <=> 10-formyltetrahydrofolate(2-) + Met-tRNA(Met) in the intracellular. 10-Formyltetrahydrofolate:L-methionyl-tRNA N-formyltransferase (EC 2.1.2.9), encoded by ECOK1_3707.
- H2O + N(1)-(5-phospho-D-ribosyl)glycinamide(1-) + (6R)-5,10-methenyltetrahydrofolate <=> 2 H(+) + N(2)-formyl-N(1)-(5-phospho-D-ribosyl)glycinamide(2-) + (6S)-5,6,7,8-tetrahydrofolate in the intracellular. R04326 (EC 2.1.2.2), encoded by ECOK1_1967 or ECOK1_2796.
- 2 H(+) + 2 NADH(2-) + folate <=> (6S)-5,6,7,8-tetrahydrofolate + 2 NAD(+) in the intracellular. 5,6,7,8-tetrahydrofolate:NAD+ oxidoreductase (EC 1.5.1.3), encoded by ECOK1_0047.
- (6R)-5,10-methylenetetrahydrofolate + NAD(+) <=> NADH(2-) + (6R)-5,10-methenyltetrahydrofolate in the intracellular. 5,10-methylenetetrahydrofolate:NAD+ oxidoreductase (EC 1.5.1.15, 1.5.1.5), encoded by ECOK1_0512.
- (6R)-5,10-methylenetetrahydrofolate + NADP(+) <=> (6R)-5,10-methenyltetrahydrofolate + NADPH in the intracellular. 5,10-methylenetetrahydrofolate:NADP+ oxidoreductase (EC 1.5.1.5), encoded by ECOK1_0512 or MetaCyc_GI9T_512_MONOMER.
- H(+) + ATP + 5-Formyltetrahydrofolate <=> H(+) + (6R)-5,10-methenyltetrahydrofolate + ADP + phosphate in the intracellular. 5-Formyltetrahydrofolate cyclo-ligase (ADP-forming) (EC 6.3.3.2), encoded by ECOK1_3298.
- H2O + (6R)-5,10-methenyltetrahydrofolate <=> H(+) + 5-Formyltetrahydrofolate in the intracellular. S-Aminomethyldihydrolipoylprotein:(6S)-tetrahydrofolate aminomethyltransferase (ammonia-forming) (EC 2.1.2.10), encoded by ECOK1_3291.
- 2 H(+) + 2 NADPH + folate <=> 2 NADP(+) + (6S)-5,6,7,8-tetrahydrofolate in the intracellular. 5,6,7,8-tetrahydrofolate:NADP+ oxidoreductase (EC 1.5.1.3), encoded by ECOK1_0047.
- D-alanine zwitterion + (6R)-5,10-methylenetetrahydrofolate + H2O <=> 2-methylserine zwitterion + (6S)-5,6,7,8-tetrahydrofolate in the intracellular. 5,10-Methylenetetrahydrofolate:D-alanine 2-hydroxymethyltransferase (EC 2.1.2.7), encoded by ECOK1_2895 or ECOK1_3291.

Genes: ECOK1_1967, ECOK1_2796, ECOK1_4482, MetaCyc_GI9T_2796_MONOMER, MetaCyc_GI9T_4480_MONOMER, ECOK1_3231, MetaCyc_GI9T_3229_MONOMER, ECOK1_2895, ECOK1_3291, MetaCyc_GI9T_2895_MONOMER, ECOK1_4496, ECOK1_4279, MetaCyc_GI9T_4494_MONOMER, ECOK1_1386, MetaCyc_GI9T_1386_MONOMER, ECOK1_0047, ECOK1_1725, MetaCyc_GI9T_47_MONOMER, ECOK1_4414, MetaCyc_GI9T_4412_MONOMER, ECOK1_0512, MetaCyc_GI9T_512_MONOMER, ECOK1_3298, ECOK1_3707